# Pentose and glucuronate interconversions - Aggregatibacter actinomycetemcomitans D7S-1
KEGG pathway aan00040
Organism: Aggregatibacter actinomycetemcomitans D7S-1 (Prokaryotes > Bacteria > other Gammaproteobacteria > Aggregatibacter)
Projected from a reference pathway through KEGG orthologs, so not all of it need apply to this organism.
Class: Metabolism > Carbohydrate metabolism

Reactions:
* D-Glucose 1-phosphate => UDP-glucose. UTP + D-Glucose 1-phosphate <=> Diphosphate + UDP-glucose (R00289, EC 2.7.7.9). Catalysed by UTP--glucose-1-phosphate uridylyltransferase: D7S_01020.
* D-Glucuronate <=> D-Fructuronate (R01482, EC 5.3.1.12). Catalysed by glucuronate isomerase: D7S_01865.
* D-Mannonate <=> 2-Dehydro-3-deoxy-D-gluconate. D-Mannonate <=> 2-Dehydro-3-deoxy-D-gluconate + H2O (R05606, EC 4.2.1.8). Catalysed by mannonate dehydratase: D7S_01874.
* D-Galacturonate <=> D-Tagaturonate (R01983, EC 5.3.1.12). Catalysed by glucuronate isomerase: D7S_01865.
* 3-Dehydro-L-gulonate => 3-Dehydro-L-gulonate 6-phosphate. 3-Dehydro-L-gulonate + ATP <=> 3-Dehydro-L-gulonate 6-phosphate + ADP (R07127, EC 2.7.1.53). Catalysed by L-xylulokinase: D7S_00959.
* 3-Dehydro-L-gulonate 6-phosphate => L-Xylulose 5-phosphate. 3-Dehydro-L-gulonate 6-phosphate + H+ <=> L-Xylulose 5-phosphate + CO2 (R07125, EC 4.1.1.85). Catalysed by 3-dehydro-L-gulonate-6-phosphate decarboxylase: ulaD (D7S_00586).
* L-Xylulose <=> L-Xylulose 5-phosphate. ATP + L-Xylulose <=> ADP + L-Xylulose 5-phosphate (R01901, EC 2.7.1.53). Catalysed by L-xylulokinase: D7S_00959.
* D-Xylose <=> D-Xylulose (R01432, EC 5.3.1.5). Catalysed by xylose isomerase: D7S_01308.
* D-Ribulose 5-phosphate <=> D-Xylulose 5-phosphate (R01529, EC 5.1.3.1). Catalysed by ribulose-phosphate 3-epimerase: D7S_01573.
* L-Ribulose 5-phosphate <=> L-Xylulose 5-phosphate (R03244, EC 5.1.3.22). Catalysed by L-ribulose-5-phosphate 3-epimerase: D7S_00581.
* L-Ribulose 5-phosphate <=> D-Xylulose 5-phosphate (R05850, EC 5.1.3.4). Catalysed by L-ribulose-5-phosphate 4-epimerase: araD (D7S_00580).
